partial TCA cycle (obligate autotrophs) in an organism or community that the file does not name
Subsystem of IAI1 (PaulineGHG/aucomana), a genome-scale metabolic model of an organism or community that the file does not name. It holds 8 reactions and 20 genes.

1. anaerobic class I fumarate hydratase (fumarase B)
   (S)-malate <=> H2O + fumarate  (cytosol)
   Genes: (ECIAI1_1662) or (ECIAI1_4352) or (ECIAI1_1663)

2. fumarate reductase (anaerobic)
   an electron-transfer quinone + succinate <=> an electron-transfer quinol + fumarate  (cytosol)
   Genes: (ECIAI1_4390) or (ECIAI1_4391) or (ECIAI1_0698) or (ECIAI1_0109) or (ECIAI1_4388) or (ECIAI1_0696) or (ECIAI1_0697) or (ECIAI1_4389) or (ECIAI1_0695)

3. malate dehydrogenase, FAD/NAD(P)-binding domain
   an electron-transfer quinone + (S)-malate <=> an electron-transfer quinol + oxaloacetate  (cytosol)
   Genes: ECIAI1_2294

4. citrate synthase
   acetyl-CoA + H2O + oxaloacetate => citrate + CoA + H+  (cytosol)
   Genes: (ECIAI1_0334) or (ECIAI1_0694)

5. bifunctional aconitate hydratase 2 and 2-methylisocitrate dehydratase
   citrate <=> cis-aconitate + H2O  (cytosol)
   Genes: (ECIAI1_0116) or (ECIAI1_1299) or (ECIAI1_0741)

6. cis-aconitate hydratase
   cis-aconitate + H2O <=> D-threo-isocitrate  (cytosol)
   Genes: (ECIAI1_0116) or (ECIAI1_1299) or (ECIAI1_0741)

7. isocitrate dehydrogenase, specific for NADP+; e14 prophage
   D-threo-isocitrate + NADP+ <=> CO2 + NADPH + 2-oxoglutarate  (cytosol)
   Genes: ECIAI1_1174

8. phosphoenolpyruvate carboxylase
   phosphoenolpyruvate + hydrogencarbonate => phosphate + oxaloacetate  (cytosol)
   Genes: ECIAI1_4164